Fatty acid biosynthesis in Lactiplantibacillus plantarum
Subsystem of Lactobacillus plantarum strain Nizo1839 (Tjmoutinho/Lactobacillus), a genome-scale metabolic model of Lactiplantibacillus plantarum. It holds 18 reactions and 5 genes.
The model file names no subsystems; reactions are grouped by the subsystem or pathway that their identifiers have in BiGG, VMH, KEGG or MetaCyc, so a group may be only a fragment of its pathway.

1. Dodecanoyl-[acyl-carrier protein]:malonyl-CoA C-acyltransferase(decarboxylating, oxoacyl- and enoyl-reducing), EC 1.3.1.9, 2.3.1.86
   NADH + 2 H+ + (2E)-Dodecenoyl-[acp] → NAD + Dodecanoyl-ACP  (cytosol)
   Genes: 1590_._229_._peg_._1192

2. dodecanoyl-[acyl-carrier-protein]:malonyl-[acyl-carrier-protein] C-acyltransferase (decarboxylating), EC 2.3.1.179, 2.3.1.180, 2.3.1.41
   Dodecanoyl-ACP + Malonyl-acyl-carrierprotein- → CO2 + 3-oxotetradecanoyl-acp + ACP  (cytosol)
   Genes: (1590_._229_._peg_._1123 or 1590_._229_._peg_._1202) and 1590_._229_._peg_._1198

3. [Acyl-carrier-protein] acetyltransferase
   CoA + H+ + hexadecanoyl-acp ⇌ Palmitoyl-CoA + ACP  (cytosol)
   Genes: 1590_._229_._peg_._1200

4. Malonyl-CoA:[acyl-carrier-protein] S-malonyltransferase, EC 2.3.1.39, 2.3.1.85, 2.3.1.86
   H+ + Malonyl-CoA + ACP ⇌ CoA + Malonyl-acyl-carrierprotein-  (cytosol)
   Genes: 1590_._229_._peg_._1200

5. butyryl-[acyl-carrier protein]:malonyl-[acyl-carrier-protein] C-acyltransferase (decarboxylating), EC 2.3.1.179, 2.3.1.180, 2.3.1.41
   Butyryl-ACP + Malonyl-acyl-carrierprotein- → CO2 + 3-Oxohexanoyl-[acp] + ACP  (cytosol)
   Genes: (1590_._229_._peg_._1123 or 1590_._229_._peg_._1202) and 1590_._229_._peg_._1198

6. acetyl-CoA:[acyl-carrier-protein] S-acetyltransferase, EC 2.3.1.179, 2.3.1.180, 2.3.1.38
   Acetyl-CoA + ACP ⇌ CoA + Acetyl-ACP  (cytosol)
   Genes: (1590_._229_._peg_._1123 or 1590_._229_._peg_._1202) and 1590_._229_._peg_._1198

7. Acyl-[acyl-carrier-protein]:malonyl-[acyl-carrier-protein] C-acyltransferase (decarboxylating), EC 2.3.1.179, 2.3.1.180, 2.3.1.41
   Malonyl-acyl-carrierprotein- + Acetyl-ACP → CO2 + Acetoacetyl-ACP + ACP  (cytosol)
   Genes: (1590_._229_._peg_._1123 or 1590_._229_._peg_._1202) and 1590_._229_._peg_._1198

8. hexanoyl-[acyl-carrier protein]:malonyl-[acyl-carrier-protein] C-acyltransferase (decarboxylating), EC 2.3.1.179, 2.3.1.180, 2.3.1.41
   H+ + Hexanoyl-ACP + Malonyl-acyl-carrierprotein- → CO2 + 3-oxooctanoyl-acp + ACP  (cytosol)
   Genes: (1590_._229_._peg_._1123 or 1590_._229_._peg_._1202) and 1590_._229_._peg_._1198

9. Decanoyl-[acyl-carrier protein]:malonyl-[acyl-carrier-protein] C-acyltransferase (decarboxylating), EC 2.3.1.179, 2.3.1.180, 2.3.1.41
   Decanoyl-ACP + Malonyl-acyl-carrierprotein- → CO2 + 3-oxododecanoyl-acp + ACP  (cytosol)
   Genes: (1590_._229_._peg_._1123 or 1590_._229_._peg_._1202) and 1590_._229_._peg_._1198

10. Tetradecanoyl-[acyl-carrier protein]:malonyl-[acyl-carrier-protein] C-acyltransferase (decarboxylating), EC 2.3.1.179, 2.3.1.180, 2.3.1.41
   Myristoyl-ACP + Malonyl-acyl-carrierprotein- → CO2 + 3-oxohexadecanoyl-acp + ACP  (cytosol)
   Genes: (1590_._229_._peg_._1123 or 1590_._229_._peg_._1202) and 1590_._229_._peg_._1198

11. Octanoyl-[acyl-carrier protein]:malonyl-[acyl-carrier-protein] C-acyltransferase (decarboxylating), EC 2.3.1.179, 2.3.1.180, 2.3.1.41
   Octanoyl-ACP + Malonyl-acyl-carrierprotein- → CO2 + 3-oxodecanoyl-acp + ACP  (cytosol)
   Genes: (1590_._229_._peg_._1123 or 1590_._229_._peg_._1202) and 1590_._229_._peg_._1198

12. Decanoyl-[acyl-carrier protein]:malonyl-CoA C-acyltransferase(decarboxylating, oxoacyl- and enoyl-reducing), EC 1.3.1.9, 2.3.1.86
   NADH + 2 H+ + (2E)-Decenoyl-[acp] → NAD + Decanoyl-ACP  (cytosol)
   Genes: 1590_._229_._peg_._1192

13. Butyryl-[acyl-carrier protein]:malonyl-CoA C-acyltransferase(decarboxylating, oxoacyl- and enoyl-reducing), EC 1.3.1.9, 2.3.1.86
   NADH + 2 H+ + But-2-enoyl-[acyl-carrier protein] → NAD + Butyryl-ACP  (cytosol)
   Genes: 1590_._229_._peg_._1192

14. rxn07579, EC 1.3.1.-, 1.3.1.9
   NADH + H+ + (2E)-Octadecenoyl-[acp] ⇌ NAD + Stearoyl-[acyl-carrier protein]  (cytosol)
   Genes: 1590_._229_._peg_._1192

15. Octanoyl-[acyl-carrier protein]:malonyl-CoA C-acyltransferase(decarboxylating, oxoacyl- and enoyl-reducing), EC 1.3.1.9, 2.3.1.86
   NADH + H+ + (2E)-Octenoyl-[acp] → NAD + Octanoyl-ACP  (cytosol)
   Genes: 1590_._229_._peg_._1192

16. Hexadecanoyl-[acyl-carrier protein]:malonyl-CoA C-acyltransferase(decarboxylating, oxoacyl- and enoyl-reducing), EC 1.3.1.9, 2.3.1.86
   NADH + H+ + (2E)-Hexadecenoyl-[acp] → NAD + hexadecanoyl-acp  (cytosol)
   Genes: 1590_._229_._peg_._1192

17. Tetradecanoyl-[acyl-carrier protein]:malonyl-CoA C-acyltransferase(decarboxylating, oxoacyl- and enoyl-reducing), EC 1.3.1.9, 2.3.1.86
   NADH + 2 H+ + (2E)-Tetradecenoyl-[acp] → NAD + Myristoyl-ACP  (cytosol)
   Genes: 1590_._229_._peg_._1192

18. Hexanoyl-[acyl-carrier protein]:malonyl-CoA C-acyltransferase(decarboxylating, oxoacyl- and enoyl-reducing), EC 1.3.1.9, 2.3.1.86
   NADH + H+ + (2E)-Hexenoyl-[acp] → NAD + Hexanoyl-ACP  (cytosol)
   Genes: 1590_._229_._peg_._1192

Genes: 1590_._229_._peg_._1123, 1590_._229_._peg_._1202, 1590_._229_._peg_._1198, 1590_._229_._peg_._1192, 1590_._229_._peg_._1200